AGORA2 Lysinibacillus fusiformis ZB2, a genome-scale metabolic model of Lysinibacillus fusiformis ZB2: subsystems with one or two reactions
Reactions are grouped by the subsystem they have in other AGORA2 strains.

Bile acid metabolism
1. 12-alpha hydroxysteroid dehydrogenase, NAD+ dependent, cholate specific
   Cholate [extracellular] + NAD+ [cytoplasm] ⇌ 12-Dehydrocholate [extracellular] + H+ [cytoplasm] + NADH [cytoplasm]
   Genes: 1231627.3.peg.386

Phosphonate and phosphinate metabolism
1. 2 aminoethylphosphonate pyruvate transaminase, EC 2.6.1.37
   (2-Aminoethyl)phosphonate + Pyruvate → L-alanine + Phosphonoacetaldehyde  (cytoplasm)
   Genes: g.25748.CDS.3378

Oxidative phosphorylation
1. Cytochrome Cbb3 oxidase (Ubiquinol), EC 1.10.3.10
   4 H+ [cytoplasm] + 0.5 O2 [cytoplasm] + Ubiquinol-8 [cytoplasm] → H2O [cytoplasm] + 4 H+ [extracellular] + Ubiquinone-8 [cytoplasm]
   Genes: 1231627.3.3338_5.peg or 1231627.3.3339_6.peg or 1231627.3.3340_7.peg or 1231627.3.3341_8.peg
2. Inorganic Diphosphatase, EC 3.6.1.1
   H2O + Diphosphate → H+ + 2 phosphate  (cytoplasm)
   Genes: g.25748.CDS.808 or g.25748.CDS.1545

Others
1. NG,NG-Dimethyl-L-arginine dimethylamidohydrolase, EC 3.5.3.18
   NG,NG-Dimethyl-L-arginine + H2O ⇌ L-citrulline + Dimethylamine  (cytoplasm)
   Genes: g.25748.CDS.1319 or g.25748.CDS.3328 or g.25748.CDS.3456
2. Peptide-methionine thioredoxin-disulfide S-oxidoreductase
   H2O + Peptide-L-methionine + Oxidized thioredoxin ⇌ Peptide-L-methionine (R)-S-oxide + Reduced thioredoxin  (cytoplasm)
   Genes: g.25748.CDS.1059

tRNA Charging
1. glutamyl-tRNA reductase, EC 1.2.1.70
   L-Glutamyl-tRNA(Glu) + H+ + NADPH → L-Glutamate 1-semialdehyde + NADP+ + tRNA (Glu)  (cytoplasm)
   Genes: g.25748.CDS.3258
2. Glutamyl-tRNA synthetase, EC 6.1.1.17
   ATP + L-glutamate + tRNA (Glu) → AMP + L-Glutamyl-tRNA(Glu) + Diphosphate  (cytoplasm)
   Genes: g.25748.CDS.3363

Ascorbate and aldarate metabolism
1. L-gulono-1,4-lactone oxidase (EC 1.1.3.8)
   L-ascorbate + H+ ⇌ L-xylo-Hexulonolactone  (cytoplasm)
   Genes: g.25748.CDS.218
2. L-gulono-1,4-lactone oxidase (EC 1.1.3.8)
   L-gulono-1,4-lactone + O2 → Hydrogen peroxide + L-xylo-Hexulonolactone  (cytoplasm)
   Genes: g.25748.CDS.218

Miscellaneous
1. Carboxylic Acid Dissociation, EC 4.2.1.1
   CO2 + H2O ⇌ H+ + Bicarbonate  (cytoplasm)
   Genes: g.25748.CDS.2816
2. Peroxidase (Multiple Substrates), EC 1.11.1.21, 1.11.1.6, 1.11.1.7
   Hydrogen peroxide + methanol → formaldehyde + 2 H2O  (cytoplasm)
   Genes: g.25748.CDS.3583 or g.25748.CDS.3858 or g.25748.CDS.2465 or g.25748.CDS.4213

Squalene and cholesterol synthesis
1. Hydroxymethylglutaryl CoA reductase (ir), EC 1.1.1.88
   2 H+ + Hydroxymethylglutaryl-CoA + 2 NADH → CoA + (R)-mevalonate + 2 NAD+  (cytoplasm)
   Genes: g.25748.CDS.3734
2. Mevalonate Kinase (ATP) Cytosol
   ATP + (R)-mevalonate → (R)-5-phosphonatomevalonate(3-) + ADP + H+  (cytoplasm)
   Genes: g.25748.CDS.4438 or g.25748.CDS.2265

Biosynthesis of siderophore group nonribosomal peptides
1. isochorismatase, EC 3.3.2.1
   H2O + Isochorismate → 2,3-Dihydro-2,3-dihydroxybenzoate + Pyruvate  (cytoplasm)
   Genes: g.25748.CDS.740 or g.25748.CDS.1611 or g.25748.CDS.1231
2. Isochorismate pyruvate-lyase (salicylate-forming), EC 4.1.99.-
   Isochorismate → Pyruvate + Salicylic acid, o-Hydroxybenzoic acid  (cytoplasm)
   Genes: g.25748.CDS.4494

Taurine and hypotaurine metabolism
1. 3-Sulfoalanine Carboxy-Lyase, EC 4.1.1.15, 4.1.1.29
   L-cysteate(1-) + H+ → CO2 + Taurine  (cytoplasm)
   Genes: g.25748.CDS.3143 or g.25748.CDS.4343

Nitrogen metabolism
1. nitric oxide dioxygenase, EC 1.14.12.17
   NADH + 2 Nitric oxide + 2 O2 → H+ + NAD+ + 2 Nitrate  (cytoplasm)
   Genes: 1231627.3.848_87.peg
2. nitric oxide dioxygenase, EC 1.14.12.17
   NADPH + 2 Nitric oxide + 2 O2 → H+ + NADP+ + 2 Nitrate  (cytoplasm)
   Genes: 1231627.3.848_87.peg

Naphthalene degradation
1. Spore photoproduct lyase (EC 4.1.99.-)
   2-Methylnaphthalene + Fumarate → Naphthyl-2-methyl-succinic acid  (cytoplasm)
   Genes: g.25748.CDS.4494

Aminophosphonate metabolism
1. phosphonoacetaldehyde hydrolase, EC 3.11.1.1
   H2O + Phosphonoacetaldehyde → Acetaldehyde + phosphate  (cytoplasm)
   Genes: g.25748.CDS.3489

Vitamin A metabolism
1. Retinol Dehydrogenase (All-Trans), EC 1.1.1.1, 1.1.1.105
   NAD+ + All-trans-Retinol ⇌ H+ + NADH + All-trans-Retinal  (cytoplasm)
   Genes: g.25748.CDS.1404 or g.25748.CDS.194 or g.25748.CDS.1002 or g.25748.CDS.1314 or g.25748.CDS.2027

Lipoate metabolism
1. RE1944, EC 2.3.1.65
   ATP + Lipoate ⇌ lipoyl-AMP(1-) + Diphosphate  (cytoplasm)
   Genes: g.25748.CDS.2454 or g.25748.CDS.565 or g.25748.CDS.3603

Carbon fixation in photosynthetic organisms
1. Sedoheptulose 1,7-bisphosphate 1-phosphohydrolase
   H2O + Sedoheptulose 1,7-bisphosphate → phosphate + Sedoheptulose 7-phosphate  (cytoplasm)
   Genes: g.25748.CDS.2716 or g.25748.CDS.1163

Selenoamino acid metabolism
1. Se-Adenosylselenohomocysteine Hydrolase, EC 3.3.1.1
   H2O + Se-Adenosylselenohomocysteine → Adenosine + Selenohomocysteine  (cytoplasm)
   Genes: g.25748.CDS.1231 or g.25748.CDS.1611 or g.25748.CDS.740

Bile acid synthesis
1. Alcohol Dehydrogenase Bile Acid Biosynthesis
   NAD+ + 5beta-cholestane-3alpha,7alpha,26-triol ⇌ H+ + NADH + 3alpha,7alpha-dihydroxy-5beta-cholestan-26-al  (cytoplasm)
   Genes: g.25748.CDS.194 or g.25748.CDS.1002 or g.25748.CDS.1404 or g.25748.CDS.1314 or g.25748.CDS.2027